N10-formyl-tetrahydrofolate biosynthesis in Lactiplantibacillus plantarum WCFS1
Subsystem of LPL_RA11 (Devlin-Moyer/macaw), a genome-scale metabolic model of Lactiplantibacillus plantarum WCFS1. It holds 6 reactions and 5 genes.

1. 5,10-methylenetetrahydrofolate:NADP+ oxidoreductase;methylenetetrahydrofolate dehydrogenase;NADP-dependent methylenetetrahydrofolate dehydrogenase;NADP-dependent methylene tetrahydrofolate dehydrogenase;NADP+-dependent methylenetetrahydrofolate dehydrogenase, EC 1.5.1.5
   (-)CH2H4folate + NADP+ <-> 5-10-METHENYL-THF-GLU-N + NADPH  (system)
   Genes: lp_1599

2. 5,10-methenyl-tetrahydropteroyl-[gamma-Glu] 5-hydrolase (decyclizing);methenyl tetrahydrofolate cyclohydrolase;5,10-methenyltetrahydrofolate 5-hydrolase (decyclizing);methenyltetrahydrofolate cyclohydrolase, EC 3.5.4.9
   5-10-METHENYL-THF-GLU-N + H2O <-> FORMYL-THF-GLU-N + H+  (system)
   Genes: lp_1599

3. dihydrofolate reductase, EC 1.5.1.3
   DIHYDROFOLATE-GLU-N + NADPH + H+ -> NADP+ + H4PteGlun  (system)
   Genes: lp_1869

4. 5,10-methylenetetrahydrofolate:glycine hydroxymethyltransferase;serine hydroxymethyltransferase, EC 2.1.2.1
   L-serine + H4PteGlun <-> glycine + (-)CH2H4folate + H2O  (system)
   Genes: lp_2375

5. 5,10-methylenetetrahydrofolate reductase;methylene tetrahydrofolate reductase, EC 1.5.1.20
   (-)CH2H4folate + NADH + H+ -> 5-METHYL-THF-GLU-N + NAD+  (system)
   Genes: lp_1374

6. thymidylate synthase;dTMP synthase;5,10-methylenetetrahydrofolate:dUMP C-methyltransferase, EC 2.1.1.45
   dUMP + (-)CH2H4folate -> DIHYDROFOLATE-GLU-N + dTMP  (system)
   Genes: lp_1870